Cardiolipin Biosynthesis CL(18:0/22:5(4Z,7Z,10Z,13Z,16Z)/20:4(5Z,8Z,11Z,14Z)/20:2(11Z,14Z)) (SMP0213429)

Organism: Homo sapiens
Category: Metabolite Pathway / Metabolic

Description
Cardiolipin (CL) is an important component of the inner mitochondrial membrane where it constitutes about 20% of the total lipid composition. It is essential for the optimal function of numerous enzymes that are involved in mitochondrial energy metabolism (Wikipedia). Cardiolipin biosynthesis occurs mainly in the mitochondria, but there also exists an alternative synthesis route for CDP-diacylglycerol that takes place in the endoplasmic reticulum. This second route may supplement this pathway. All membrane-localized enzymes are coloured dark green in the image. First, dihydroxyacetone phosphate (or glycerone phosphate) from glycolysis is used by the cytosolic enzyme glycerol-3-phosphate dehydrogenase [NAD(+)] to synthesize sn-glycerol 3-phosphate. Second, the mitochondrial outer membrane enzyme glycerol-3-phosphate acyltransferase esterifies an acyl-group to the sn-1 position of sn-glycerol 3-phosphate to form 1-acyl-sn-glycerol 3-phosphate (lysophosphatidic acid or LPA). Third, the enzyme 1-acyl-sn-glycerol-3-phosphate acyltransferase converts LPA into phosphatidic acid (PA or 1,2-diacyl-sn-glycerol 3-phosphate) by esterifying an acyl-group to the sn-2 position of the glycerol backbone. PA is then transferred to the inner mitochondrial membrane to continue cardiolipin synthesis. Fourth, magnesium-dependent phosphatidate cytidylyltransferase catalyzes the conversion of PA into CDP-diacylglycerol. Fifth, CDP-diacylglycerol--glycerol-3-phosphate 3-phosphatidyltransferase synthesizes phosphatidylglycerophosphate (PGP). Sixth, phosphatidylglycerophosphatase and protein-tyrosine phosphatase dephosphorylates PGP to form phosphatidylglycerol (PG). Last, cardiolipin synthase catalyzes the synthesis of cardiolipin by transferring a phosphatidyl group from a second CDP-diacylglycerol to PG. It requires a divalent metal cation cofactor.

Reactions among these elements
1. Dihydroxyacetone phosphate + NADH => Glycerol 3-phosphate + NAD; enzyme: Glycerol-3-phosphate dehydrogenase [NAD(+)], cytoplasmic (GPD1)
2. LysoPA(18:0/0:0) + Osbondoyl-CoA => PA(18:0/22:5(4Z,7Z,10Z,13Z,16Z)) + Coenzyme A; enzyme: 1-Acyl-sn-glycerol-3-phosphate acyltransferase epsilon (AGPAT5)
3. Cytidine triphosphate + PA(18:0/22:5(4Z,7Z,10Z,13Z,16Z)) => Pyrophosphate + CDP-DG(18:0/22:5(4Z,7Z,10Z,13Z,16Z)); enzyme: Phosphatidate cytidylyltransferase 2 (CDS2)
4. CDP-DG(18:0/22:5(4Z,7Z,10Z,13Z,16Z)) + Glycerol 3-phosphate => PGP(18:0/22:5(4Z,7Z,10Z,13Z,16Z)) + Cytidine monophosphate; enzyme: CDP-diacylglycerol--glycerol-3-phosphate 3-phosphatidyltransferase, mitochondrial (PGS1)

Proteins
Glycerol-3-phosphate dehydrogenase [NAD(+)], cytoplasmic (GPD1, P21695); 1-Acyl-sn-glycerol-3-phosphate acyltransferase epsilon (AGPAT5, Q9NUQ2); Phosphatidate cytidylyltransferase 2 (CDS2, O95674); CDP-diacylglycerol--glycerol-3-phosphate 3-phosphatidyltransferase, mitochondrial (PGS1, Q32NB8); Phosphatidylglycerophosphatase and protein-tyrosine phosphatase 1 (PTPMT1, Q8WUK0); Cardiolipin synthase (CRLS1, Q9UJA2); Glycerol-3-phosphate acyltransferase

Genes in the diagram
GPAM

Metabolites
CDP-DG(18:0/22:5(4Z,7Z,10Z,13Z,16Z)); CDP-DG(20:4(5Z,8Z,11Z,14Z)/20:2(11Z,14Z)); Coenzyme A; Cytidine monophosphate; Cytidine triphosphate; Dihydroxyacetone phosphate; Glycerol 3-phosphate; Heptadecanoyl-CoA; Hydrogen Ion; LysoPA(18:0/0:0); NAD; NADH; Osbondoyl-CoA; PA(18:0/22:5(4Z,7Z,10Z,13Z,16Z)); PG(16:0/16:0); PGP(18:0/22:5(4Z,7Z,10Z,13Z,16Z)); Phosphate; Pyrophosphate; Water

References
PMID 16678169, PMID 21173190, PMID 22409430, PMID 16460752, PMID 24549054, PMID 7772607, PMID 14702039, PMID 17974005